Pathway: Cobalamin transport and metabolism - Escherichia coli ABU 83972
KEGG pathway eab04980
Organism: Escherichia coli ABU 83972 (Prokaryotes > Bacteria > Enterobacteria > Escherichia)
Genes are placed on KEGG's reference pathway by orthology. The organism may not use every step.
Class: Organismal Systems > Digestive system

Interactions and regulation (reference wiring, genes placed by orthology)
* Cobamide coenzyme activates ECABU_c32000 [MUT].

Genes
* ECABU_c32000: C-terminal part of methylmalonyl-CoA mutase [K01847; EC 5.4.99.2]
* metH (ECABU_c45340): methionine synthase [K00548; EC 2.1.1.13]
